One subsystem of AGORA2 Escherichia coli MS 45 1, a genome-scale metabolic model of Escherichia coli MS 45 1, version 2.01: 8 reactions and 17 genes.

- 4-Aminobutanal + H2O + NAD+ → 4-Aminobutanoate + 2 H+ + NADH in the cytosol. Aminobutyraldehyde Dehydrogenase (EC 1.2.1.-, 1.2.1.19, 1.2.1.3), encoded by (WP_000153502.1 or WP_000115964.1 or WP_000183973.1) or HMPREF9531_RS17540 or (WP_001289179.1 or WP_000799949.1 or HMPREF9531_RS08960) or HMPREF9531_RS17650.
- 4-Aminobutanal + H2O + NADP+ ⇌ 4-Aminobutanoate + 2 H+ + NADPH in the cytosol. 4-Aminobutyraldehyde:nad[c]+ oxidoreductase (EC 1.2.1.3), encoded by WP_000153502.1 or WP_000183973.1 or WP_000115964.1.
- L-aspartate + H+ → beta-alanine + CO2 in the cytosol. Aspartate 1-Decarboxylase (EC 4.1.1.11, 4.1.1.15), encoded by 749528.3.4685.peg.
- Anserine + H2O ⇌ 3-Methylhistidine + beta-alanine in the cytosol. beta-Alanyl-N(pai)-methyl-L-histidine hydrolase, encoded by WP_000444545.1.
- beta-Alanopine + H2O + NAD+ ⇌ beta-alanine + H+ + NADH + Pyruvate in the cytosol. N-(D-1-carboxyethyl)-beta-alanine:NAD+ oxidoreductase(beta-alanine-forming), encoded by WP_000624375.1 or HMPREF9531_RS0123830.
- H2O + N-Acetyl-beta-alanine ⇌ Acetate + beta-alanine in the cytosol. N-Acetyl-beta-alanine amidohydrolase, encoded by HMPREF9531_RS05070 or WP_001298321.1 or WP_000271154.1.
- beta-Alanyl-CoA ⇌ H+ + Ammonium + acryloyl-CoA(4-) in the cytosol. beta-Alanyl-CoA cmmonia-lyase, encoded by WP_001230079.1 or HMPREF9531_RS17855.
- beta-Aminopropion aldehyde + H2O + NAD+ → beta-alanine + 2 H+ + NADH in the cytosol. Beta-Aminopropion Aldehyde:NAD+ Oxidoreductase, encoded by (WP_000183973.1 or WP_000115964.1 or WP_000153502.1) or HMPREF9531_RS17650.

Subsystem: Beta-alanine metabolism